Model Exported from COBRA Toolbox (emilpaulitz/PCM), a genome-scale metabolic model of Arabidopsis thaliana: subsystems with one or two reactions (part 1 of 2)

MetaCyc:L-glutamate biosynthesis V
- alpha-Ketoglutarate, 2-Oxoglutarate + Glutamine + 2 H+, proton + 2 Reduced ferredoxin => 2 Glutamate + 2 Oxidized ferredoxin in the chloroplast. L-glutamate:ferredoxin oxidoreductase (transaminating) (EC 1.4.7.1), encoded by LOC115699366 or LOC115715577 or lcl_NC_044374.1_prot_XP_030500072.1_530 or lcl_NC_044374.1_prot_XP_030500073.1_531 or lcl_NC_044379.1_prot_XP_030482585.1_780.

MetaCyc:ammonia assimilation cycle II
- alpha-Ketoglutarate, 2-Oxoglutarate + Glutamine + 2 H+, proton + 2 Reduced ferredoxin => 2 Glutamate + 2 Oxidized ferredoxin in the chloroplast. L-glutamate:ferredoxin oxidoreductase (transaminating) (EC 1.4.7.1), encoded by LOC115699366 or LOC115715577 or lcl_NC_044374.1_prot_XP_030500072.1_530 or lcl_NC_044374.1_prot_XP_030500073.1_531 or lcl_NC_044379.1_prot_XP_030482585.1_780.
- Adenosine 5-triphosphate + Ammonia + Glutamate => Adenosine 5-diphosphate + Orthophosphate + Glutamine + H+, proton in the chloroplast. Gln synthetase (EC 6.3.1.2), encoded by LOC115722196 or lcl_NC_044374.1_prot_XP_030500358.1_1374 or lcl_NC_044376.1_prot_XP_030507192.1_923.

MetaCyc:glutamate-glutamine shuttle
- alpha-Ketoglutarate, 2-Oxoglutarate + Glutamine + 2 H+, proton + 2 Reduced ferredoxin => 2 Glutamate + 2 Oxidized ferredoxin in the chloroplast. L-glutamate:ferredoxin oxidoreductase (transaminating) (EC 1.4.7.1), encoded by LOC115699366 or LOC115715577 or lcl_NC_044374.1_prot_XP_030500072.1_530 or lcl_NC_044374.1_prot_XP_030500073.1_531 or lcl_NC_044379.1_prot_XP_030482585.1_780.
- Adenosine 5-triphosphate + Ammonia + Glutamate => Adenosine 5-diphosphate + Orthophosphate + Glutamine + H+, proton in the chloroplast. Gln synthetase (EC 6.3.1.2), encoded by LOC115722196 or lcl_NC_044374.1_prot_XP_030500358.1_1374 or lcl_NC_044376.1_prot_XP_030507192.1_923.

MetaCyc:L-glutamate biosynthesis IV
- Nicotinamide adenine dinucleotide - reduced + alpha-Ketoglutarate, 2-Oxoglutarate + Glutamine + H+, proton => Nicotinamide adenine dinucleotide + 2 Glutamate in the chloroplast. L-glutamate:NAD+ oxidoreductase (transaminating) (EC 1.4.1.14), encoded by lcl_NC_044374.1_prot_XP_030500072.1_530 or lcl_NC_044374.1_prot_XP_030500073.1_531.

MetaCyc:ammonia assimilation cycle I
- Nicotinamide adenine dinucleotide - reduced + alpha-Ketoglutarate, 2-Oxoglutarate + Glutamine + H+, proton => Nicotinamide adenine dinucleotide + 2 Glutamate in the chloroplast. L-glutamate:NAD+ oxidoreductase (transaminating) (EC 1.4.1.14), encoded by lcl_NC_044374.1_prot_XP_030500072.1_530 or lcl_NC_044374.1_prot_XP_030500073.1_531.
- Adenosine 5-triphosphate + Ammonia + Glutamate => Adenosine 5-diphosphate + Orthophosphate + Glutamine + H+, proton in the chloroplast. Gln synthetase (EC 6.3.1.2), encoded by LOC115722196 or lcl_NC_044374.1_prot_XP_030500358.1_1374 or lcl_NC_044376.1_prot_XP_030507192.1_923.

MetaCyc:glutathione-peroxide redox reactions
- Nicotinamide adenine dinucleotide phosphate - reduced + H+, proton + Glutathione disulfide => Nicotinamide adenine dinucleotide phosphate + 2 Glutathione in the chloroplast. glutathione:NADP+ oxidoreductase (EC 1.8.1.7), encoded by LOC115697296 or lcl_NC_044378.1_prot_XP_030480103.1_879.
- Hydrogen peroxide + 2 Glutathione => 2 H2O, water + Glutathione disulfide in the chloroplast. glutathione:hydrogen-peroxide oxidoreductase (EC 1.11.1.9), encoded by GPX7 [At4g31870]. Imported from aragem model, gpr from Uniprot

MetaCyc:UTP and CTP de novo biosynthesis
- Adenosine 5-triphosphate + Uridine 5-phosphate <=> Adenosine 5-diphosphate + Uridine diphosphate in the chloroplast. ATP:UMP phosphotransferase (EC 2.7.4.14, 2.7.4.22), encoded by AT3G18680 [At3g18680].
- Adenosine 5-triphosphate + Uridine diphosphate => Adenosine 5-diphosphate + Uridine triphosphate in the chloroplast. ATP:UDP phosphotransferase (EC 2.7.4.6), encoded by LOC115710333.

MetaCyc:glycine degradation
- Serine => Ammonia + Pyruvate in the chloroplast. L-serine ammonia-lyase (EC 4.3.1.19, 4.3.1.17), encoded by lcl_NC_044372.1_prot_XP_030493008.1_1786.

MetaCyc:ethanol degradation II
- H2O, water + Nicotinamide adenine dinucleotide + Acetaldehyde => Nicotinamide adenine dinucleotide - reduced + Acetate + 2 H+, proton in the chloroplast. acetaldehyde:NAD+ oxidoreductase (EC 1.2.1.3, 1.2.1.5), encoded by ALDH3I1 [At4g34240]. Imported from aragem model, gpr from Uniprot
- Adenosine 5-triphosphate + Coenzyme A + Acetate => Diphosphate, Pyrophosphate + Adenosine 5-monophosphate + [FA0705] CoA 2:0 [Acetyl coenzyme A] in the chloroplast. Acetate:CoA ligase (AMP-forming) (EC 6.2.1.1), encoded by LOC115702591 or lcl_NC_044379.1_prot_XP_030481791.1_2501 or lcl_NC_044379.1_prot_XP_030481793.1_2502.

MetaCyc:L-glutamine degradation I
- H2O, water + Glutamine => Ammonia + Glutamate in the chloroplast. L-glutamine amidohydrolase (EC 1.4.7.1, 2.6.1.85, 6.3.4.2, 6.3.5.5), encoded by lcl_NC_044374.1_prot_XP_030500072.1_530 or lcl_NC_044374.1_prot_XP_030500073.1_531 or lcl_NC_044379.1_prot_XP_030482585.1_780.

MetaCyc:L-alanine biosynthesis II
- alpha-Ketoglutarate, 2-Oxoglutarate + L-Alanine <=> Pyruvate + Glutamate in the chloroplast. L-alanine:2-oxoglutarate aminotransferase (EC 2.6.1.2), encoded by lcl_NC_044373.1_prot_XP_030497031.1_489 or lcl_NC_044373.1_prot_XP_030497032.1_490.

MetaCyc:L-alanine degradation II (to D-lactate)
- alpha-Ketoglutarate, 2-Oxoglutarate + L-Alanine <=> Pyruvate + Glutamate in the chloroplast. L-alanine:2-oxoglutarate aminotransferase (EC 2.6.1.2), encoded by lcl_NC_044373.1_prot_XP_030497031.1_489 or lcl_NC_044373.1_prot_XP_030497032.1_490.
- H2O, water + Nicotinamide adenine dinucleotide + Glutamate <=> Nicotinamide adenine dinucleotide - reduced + Ammonia + alpha-Ketoglutarate, 2-Oxoglutarate + H+, proton in the chloroplast. L-glutamate:NAD+ oxidoreductase (deaminating) (EC 1.4.1.14, 1.4.1.2, 1.4.1.3), encoded by GLT1 [At5g53460]. Imported from aragem model, gpr from Uniprot

MetaCyc:L-alanine degradation III
- alpha-Ketoglutarate, 2-Oxoglutarate + L-Alanine <=> Pyruvate + Glutamate in the chloroplast. L-alanine:2-oxoglutarate aminotransferase (EC 2.6.1.2), encoded by lcl_NC_044373.1_prot_XP_030497031.1_489 or lcl_NC_044373.1_prot_XP_030497032.1_490.

MetaCyc:superoxide radicals degradation
- 2 H+, proton + 2 Superoxide <=> O2, oxygen + Hydrogen peroxide in the chloroplast. superoxide:superoxide oxidoreductase (EC 1.15.1.1), encoded by LOC115700608 or LOC115721697.
- 2 Hydrogen peroxide => 2 H2O, water + O2, oxygen in the chloroplast. hydrogen-peroxide:hydrogen-peroxide oxidoreductase (EC 1.11.1.21, 1.11.1.6), no gene assigned. Imported from aragem model, gpr from Uniprot

MetaCyc:malate-oxaloacetate shuttle I
- Nicotinamide adenine dinucleotide + Malate <=> Nicotinamide adenine dinucleotide - reduced + Oxaloacetate + H+, proton in the chloroplast. (S)-malate:NAD+ oxidoreductase (EC 1.1.1.37), encoded by LOC115723265.

MetaCyc:malate-oxaloacetate shuttle II
- Nicotinamide adenine dinucleotide + Malate <=> Nicotinamide adenine dinucleotide - reduced + Oxaloacetate + H+, proton in the chloroplast. (S)-malate:NAD+ oxidoreductase (EC 1.1.1.37), encoded by LOC115723265.
- Nicotinamide adenine dinucleotide phosphate + Malate <=> Nicotinamide adenine dinucleotide phosphate - reduced + Oxaloacetate + H+, proton in the chloroplast. (S)-malate:NADP+ oxidoreductase (EC 1.1.1.82), encoded by LOC115706014.

MetaCyc:L-aspartate biosynthesis
- alpha-Ketoglutarate, 2-Oxoglutarate + Aspartate <=> Glutamate + Oxaloacetate in the chloroplast. L-Aspartate:2-oxoglutarate aminotransferase (EC 2.6.1.1), encoded by LOC115699837 or LOC115712503 or lcl_NC_044370.1_prot_XP_030483244.1_3798.

MetaCyc:L-aspartate degradation I
- alpha-Ketoglutarate, 2-Oxoglutarate + Aspartate <=> Glutamate + Oxaloacetate in the chloroplast. L-Aspartate:2-oxoglutarate aminotransferase (EC 2.6.1.1), encoded by LOC115699837 or LOC115712503 or lcl_NC_044370.1_prot_XP_030483244.1_3798.

MetaCyc:L-homoserine biosynthesis
- Adenosine 5-triphosphate + Aspartate => Adenosine 5-diphosphate + Aspartyl-4-phosphate in the chloroplast. ATP:L-aspartate 4-phosphotransferase (EC 2.7.2.4), encoded by LOC115700829 or LOC115713163 or LOC115715268 or lcl_NC_044373.1_prot_XP_030499971.1_860 or lcl_NC_044373.1_prot_XP_030499973.1_861 or lcl_NC_044379.1_prot_XP_030484354.1_2556 or lcl_NC_044379.1_prot_XP_030484355.1_2555.
- Nicotinamide adenine dinucleotide phosphate + Orthophosphate + Aspartate 4-semialdehyde <=> Nicotinamide adenine dinucleotide phosphate - reduced + H+, proton + Aspartyl-4-phosphate in the chloroplast. L-Aspartate-4-semialdehyde:NADP+ oxidoreductase (phosphorylating) (EC 1.2.1.11), encoded by LOC115721821.

MetaCyc:CMP phosphorylation
- Adenosine 5-triphosphate + Cytidine 5-monophosphate <=> Adenosine 5-diphosphate + CDP in the chloroplast. ATP:CMP phosphotransferase (EC 2.7.4.14, 2.7.4.25), encoded by A0A699GDF5. Imported from aragem model, gpr from Uniprot
- Adenosine 5-triphosphate + CDP => Adenosine 5-diphosphate + Cytidine triphosphate in the chloroplast. ATP:CDP phosphotransferase (EC 2.7.4.6), encoded by LOC115710333.

MetaCyc:L-phenylalanine degradation III
- alpha-Ketoglutarate, 2-Oxoglutarate + Phenylalanine <=> Glutamate + Phenylpyruvate in the chloroplast. L-Phenylalanine:2-oxoglutarate aminotransferase (EC 2.6.1.1, 2.6.1.9), encoded by lcl_NC_044370.1_prot_XP_030483244.1_3798.

MetaCyc:glycerol-3-phosphate shuttle
- Nicotinamide adenine dinucleotide - reduced + H+, proton + Dihydroxyacetone phosphate => Nicotinamide adenine dinucleotide + sn-Glycerol 3-phosphate in the chloroplast. sn-Glycerol-3-phosphate:NAD+ 2-oxidoreductase (EC 1.1.1.8), encoded by LOC115705473 or lcl_NC_044371.1_prot_XP_030488671.1_19 or lcl_NC_044379.1_prot_XP_030481859.1_2767.

MetaCyc:glutathione biosynthesis
- Adenosine 5-triphosphate + Glutamate + Cysteine => Adenosine 5-diphosphate + Orthophosphate + gamma-L-Glutamyl-L-cysteine in the chloroplast. L-glutamate:L-cysteine gamma-ligase (ADP-forming) (EC 6.3.2.2), encoded by LOC115716234 or lcl_NC_044374.1_prot_XP_030500846.1_1415 or lcl_NC_044374.1_prot_XP_030500847.1_1416.
- Adenosine 5-triphosphate + Glycine + gamma-L-Glutamyl-L-cysteine => Adenosine 5-diphosphate + Orthophosphate + Glutathione + 2 H+, proton in the chloroplast. gamma-L-glutamyl-L-cysteine:glycine ligase (ADP-forming) (EC 6.3.2.3), encoded by GSH2 [At5g27380]. Imported from aragem model, gpr from Uniprot

MetaCyc:L-cysteine biosynthesis I
- Hydrosulfide + O-Acetyl-L-serine => Acetate + Cysteine in the chloroplast. O3-acetyl-L-serine:hydrogen-sulfide 2-amino-2-carboxyethyltransferase; (EC 2.5.1.47), encoded by LOC115708041 or LOC115721776 or lcl_NC_044371.1_prot_XP_030492067.1_5132.

MetaCyc:beta-alanine biosynthesis II
- Adenosine 5-triphosphate + Coenzyme A + 4 H+, proton + Propanoate => Diphosphate, Pyrophosphate + Adenosine 5-monophosphate + Propanoyl-CoA in the chloroplast. Propanoate:CoA ligase (AMP-forming) (EC 6.2.1.1), encoded by LOC115702591 or lcl_NC_044379.1_prot_XP_030481791.1_2501 or lcl_NC_044379.1_prot_XP_030481793.1_2502.

MetaCyc:L-leucine degradation I
- alpha-Ketoglutarate, 2-Oxoglutarate + L-Leucine <=> Glutamate + 4-Methyl-2-oxopentanoate in the chloroplast. L-Leucine:2-oxoglutarate aminotransferase (EC 2.6.1.42), encoded by LOC115712225.

MetaCyc:adenosine deoxyribonucleotides de novo biosynthesis I
- Adenosine 5-triphosphate + dADP => Adenosine 5-diphosphate + dATP in the chloroplast. ATP:dADP phosphotransferase (EC 2.7.4.6), encoded by LOC115710333.

MetaCyc:purine deoxyribonucleosides salvage
- Adenosine 5-triphosphate + dADP => Adenosine 5-diphosphate + dATP in the chloroplast. ATP:dADP phosphotransferase (EC 2.7.4.6), encoded by LOC115710333.
- Adenosine 5-triphosphate + H+, proton + dGDP => Adenosine 5-diphosphate + dGTP in the chloroplast. ATP:dGDP phosphotransferase (EC 2.7.4.6), encoded by NDPK3 [At4g11010] or NDPK2 [At5g63310] or AT4G23900 [At4g23900].

MetaCyc:photosynthesis light reactions I (plastocyanin)
- Nicotinamide adenine dinucleotide phosphate + H+, proton + 2 Reduced ferredoxin <=> Nicotinamide adenine dinucleotide phosphate - reduced + 2 Oxidized ferredoxin in the chloroplast. Ferredoxin:NADP+ oxidoreductase (EC 1.18.1.2), encoded by FNR2 [At1g20020] and (lcl_NC_044370.1_prot_XP_030486077.1_231 or lcl_NC_044370.1_prot_XP_030486101.1_259).

MetaCyc:L-valine degradation I
- alpha-Ketoglutarate, 2-Oxoglutarate + L-Valine <=> Glutamate + 3-Methyl-2-oxobutanoate in the chloroplast. L-Valine:2-oxoglutarate aminotransferase (EC 2.6.1.42), encoded by LOC115712225.

MetaCyc:L-phenylalanine biosynthesis III (cytosolic, plants)
- H+, proton + Prephenate <=> H2O, water + CO2, carbon dioxide + Phenylpyruvate in the chloroplast. prephenate hydro-lyase (decarboxylating; phenylpyruvate-forming) (EC 4.2.1.91, 4.2.1.51), encoded by lcl_NC_044375.1_prot_XP_030504247.1_235.

MetaCyc:L-citrulline degradation
- Adenosine 5-triphosphate + Carbamate <=> Adenosine 5-diphosphate + H+, proton + Carbamoyl phosphate in the chloroplast. ATP:carbamate phosphotransferase (EC 6.3.5.5), encoded by LOC115714306 or lcl_NC_044378.1_prot_XP_030479874.1_7.
- L-Ornithine + Carbamoyl phosphate <=> Orthophosphate + L-Citrulline in the chloroplast. Carbamoyl-phosphate:L-ornithine carbamoyltransferase (EC 2.1.3.3), encoded by LOC115725297 or lcl_NC_044377.1_prot_XP_030510621.1_1592 or lcl_NC_044377.1_prot_XP_030510622.1_1593.

MetaCyc:UMP biosynthesis I
- H2O, water + 2 Adenosine 5-triphosphate + Glutamine + Bicarbonate => 2 Adenosine 5-diphosphate + Orthophosphate + Glutamate + 2 H+, proton + Carbamoyl phosphate in the chloroplast. CBP synthase (EC 6.3.5.5), encoded by lcl_NC_044378.1_prot_XP_030479874.1_7 and CARA [At3g27740].
- Aspartate + Carbamoyl phosphate => Orthophosphate + H+, proton + N-Carbamoyl-L-aspartate in the chloroplast. carbamoyl-phosphate:L-aspartate carbamoyltransferase (EC 2.1.3.2), encoded by LOC115714382 or lcl_NC_044373.1_prot_XP_030498926.1_1817.

MetaCyc:L-threonine biosynthesis
- Adenosine 5-triphosphate + Homoserine => Adenosine 5-diphosphate + H+, proton + O-Phosphohomoserine in the chloroplast. H-Ser kinase (EC 2.7.1.39), encoded by LOC115702859.
- H2O, water + O-Phosphohomoserine => Orthophosphate + L-Threonine in the chloroplast. O-phospho-L-homoserine phosphate-lyase (adding water;L-threonine-forming) (EC 4.2.3.1), encoded by LOC115705050 or LOC115706054 or lcl_NC_044371.1_prot_XP_030488150.1_1352 or lcl_NC_044371.1_prot_XP_030489428.1_1784.

Fatty acid metabolism
- [FA0705] CoA 3:1;O2 [Malonyl-Coenzyme A] + holo-[acyl-carrier-protein] <=> Coenzyme A + Malonyl-acyl-carrier-protein in the chloroplast. malonyl-CoA:[acyl-carrier-protein] S-malonyltransferase (EC 2.3.1.39, 2.3.1.85, 2.3.1.86, 2.3.1.-), no gene assigned.

MetaCyc:L-tyrosine biosynthesis II
- Chorismate <=> Prephenate in the chloroplast. Chorismate pyruvatemutase (EC 5.4.99.5), encoded by LOC115700776.
- Oxaloacetate + Arogenate <=> Aspartate + Prephenate in the chloroplast. L-arogenate:2-oxoglutarate aminotransferase (EC 2.6.1.57, 2.6.1.78), encoded by AAT [At2g22250]. Imported from aragem model, gpr from Uniprot

MetaCyc:3-dehydroquinate biosynthesis I
- H2O, water + Phosphoenolpyruvate + Erythrose 4-phosphate <=> Orthophosphate + 3-Deoxy-D-arabino-heptulosonate-7-phosphate in the chloroplast. Phosphoenolpyruvate:D-erythrose-4-phosphate C-(1-carboxyvinyl)transferase (phosphate hydrolysing, 2-carboxy-2-oxoethyl-forming) (EC 2.5.1.54), encoded by LOC115715692 or lcl_NC_044374.1_prot_XP_030500212.1_964 or lcl_NC_044377.1_prot_XP_030509889.1_2102.
- 3-Deoxy-D-arabino-heptulosonate-7-phosphate => Orthophosphate + 3-Dehydroquinate in the chloroplast. 2-Dehydro-3-deoxy-D-arabino-heptonate 7-phosphate phosphate-lyase (cyclyzing) (EC 4.2.3.4), encoded by LOC115702672 or lcl_NC_044370.1_prot_XP_030485959.1_108.

MetaCyc:L-isoleucine degradation I
- alpha-Ketoglutarate, 2-Oxoglutarate + H+, proton + L-Isoleucine <=> Glutamate + (S)-3-Methyl-2-oxopentanoic acid in the chloroplast. L-Isoleucine:2-oxoglutarate aminotransferase (EC 2.6.1.42), encoded by LOC115712225.

MetaCyc:UDP-N-acetyl-D-glucosamine biosynthesis II
- alpha-D-Glucose 6-phosphate <=> D-Fructose 6-phosphate in the chloroplast. alpha-D-Glucose 6-phosphate ketol-isomerase (EC 5.3.1.9), encoded by LOC115709294 or LOC115711259 or lcl_NC_044370.1_prot_XP_030495459.1_2503.

MetaCyc:sucrose degradation II (sucrose synthase)
- alpha-D-Glucose 6-phosphate <=> D-Fructose 6-phosphate in the chloroplast. alpha-D-Glucose 6-phosphate ketol-isomerase (EC 5.3.1.9), encoded by LOC115709294 or LOC115711259 or lcl_NC_044370.1_prot_XP_030495459.1_2503.
- beta-D-glucose 6-phosphate <=> Glucose 1-phosphate in the chloroplast. Phosphoglucomutase (EC 5.4.2.2), encoded by lcl_NC_044373.1_prot_XP_030496986.1_248.

MetaCyc:sucrose degradation III (sucrose invertase)
- alpha-D-Glucose 6-phosphate <=> D-Fructose 6-phosphate in the chloroplast. alpha-D-Glucose 6-phosphate ketol-isomerase (EC 5.3.1.9), encoded by LOC115709294 or LOC115711259 or lcl_NC_044370.1_prot_XP_030495459.1_2503.

MetaCyc:gallate biosynthesis
- 3-Dehydroquinate <=> H2O, water + 3-Dehydroshikimate in the chloroplast. 3-dehydroquinate hydro-lyase (EC 4.2.1.10), no gene assigned.

MetaCyc:L-proline biosynthesis I (from L-glutamate)
- L-glutamic <=> H2O, water + H+, proton + (S)-1-pyrroline-5-carboxylate in the chloroplast. (spontaneous), no gene assigned.

MetaCyc:L-proline biosynthesis III (from L-ornithine)
- L-glutamic <=> H2O, water + H+, proton + (S)-1-pyrroline-5-carboxylate in the chloroplast. (spontaneous), no gene assigned.
- alpha-Ketoglutarate, 2-Oxoglutarate + L-Ornithine + H+, proton <=> Glutamate + L-glutamic in the chloroplast. L-ornithine:2-oxo-acid aminotransferase (EC 2.6.1.13), encoded by GRMZM2G119583_T02.CDS or GRMZM2G119583_T01.CDS or GRMZM2G005973_T01.CDS. Evidence and GPR from Uniprot or BRENDA

MetaCyc:L-proline degradation I
- L-glutamic <=> H2O, water + H+, proton + (S)-1-pyrroline-5-carboxylate in the chloroplast. (spontaneous), no gene assigned.

MetaCyc:seleno-amino acid biosynthesis (plants)
- O-Acetyl-L-serine + Hydrogen selenide => Acetate + H+, proton + L-Selenocysteine in the chloroplast. O3-Acetyl-L-serine acetate-lyase (adding hydrogen sulfide) (EC 2.5.1.47), encoded by LOC115708041 or LOC115721776 or lcl_NC_044371.1_prot_XP_030492067.1_5132.
- H2O, water + L-Selenocystathionine => Ammonia + Pyruvate + Selenohomocysteine in the chloroplast. selenocystathionine L-homocysteine-lyase (deaminating) (EC 4.4.1.13), encoded by CBL [At3g57050].

MetaCyc:beta-carotene biosynthesis
- Lycopene => gamma-carotene in the chloroplast. carotenoid beta-end group lyase (decyclizing) (EC 5.5.1.19), encoded by lcl_NC_044372.1_prot_XP_030494071.1_2892 or lcl_NC_044372.1_prot_XP_030494072.1_2893.
- gamma-carotene => beta-Carotene in the chloroplast. carotenoid beta-end group lyase (decyclizing) (EC 5.5.1.19), encoded by lcl_NC_044372.1_prot_XP_030494071.1_2892 or lcl_NC_044372.1_prot_XP_030494072.1_2893.

MetaCyc:violaxanthin, antheraxanthin and zeaxanthin interconversion
- O2, oxygen + 2 H+, proton + 2 Reduced ferredoxin + Zeaxanthin => H2O, water + 2 Oxidized ferredoxin + Antheraxanthin in the chloroplast. zeaxanthin,NADH:oxygen oxidoreductase (EC 1.14.15.21), encoded by LOC115712755.
- O2, oxygen + 2 H+, proton + 2 Reduced ferredoxin + Antheraxanthin => H2O, water + 2 Oxidized ferredoxin + Violaxanthin in the chloroplast. zeaxanthin,NADH:oxygen oxidoreductase (EC 1.14.15.21), encoded by LOC115712755.

MetaCyc:neoxanthin biosynthesis
- Violaxanthin <=> neoxanthin in the chloroplast. violaxanthin-neoxanthin isomerase (epoxide-opening) (EC 5.3.99.9), no gene assigned.
- neoxanthin <=> 9'-cis-Neoxanthin in the chloroplast. rxn04758 (EC 1.14.15.24), no gene assigned.

MetaCyc:abscisic acid biosynthesis
- O2, oxygen + 9'-cis-Neoxanthin <=> Xanthoxin + C25-Allenic-apo-aldehyde in the chloroplast. 9'-cis-Neoxanthin:9-cis-epoxycarotenoid dioxygenase (EC 1.13.11.51), encoded by LOC115697757 or LOC115706646.

MetaCyc:ascorbate glutathione cycle
- Hydrogen peroxide + 2 Ascorbate => 2 H2O, water + 2 Monodehydroascorbate in the chloroplast. L-ascorbate peroxidase (EC 1.11.1.11), encoded by LOC115707840 or lcl_NC_044370.1_prot_XP_030491786.1_1981 or lcl_NC_044370.1_prot_XP_030491794.1_1980 or lcl_NC_044370.1_prot_XP_030491802.1_1982.

MetaCyc:CO2 fixation into oxaloacetate (anaplerotic)
- H+, proton + Bicarbonate <=> H2O, water + CO2, carbon dioxide in the chloroplast. carbonate hydro-lyase (carbon-dioxide-forming) (EC 4.2.1.1), encoded by LOC115701247 or LOC115719419.

MetaCyc:cyanate degradation
- H+, proton + Bicarbonate <=> H2O, water + CO2, carbon dioxide in the chloroplast. carbonate hydro-lyase (carbon-dioxide-forming) (EC 4.2.1.1), encoded by LOC115701247 or LOC115719419.

MetaCyc:sulfate activation for sulfonation
- Adenosine 5-triphosphate + Sulfate + H+, proton => Diphosphate, Pyrophosphate + Adenosine 5-phosphosulfate in the chloroplast. ATP sulfurylase (EC 2.7.7.4), encoded by LOC115701777 or LOC115722121 or lcl_NC_044376.1_prot_XP_030507105.1_1674.
- Adenosine 5-triphosphate + 3 H+, proton + Adenosine 5-phosphosulfate => Adenosine 5-diphosphate + 3'-Phosphoadenylyl sulfate in the chloroplast. ATP:adenylylsulfate 3'-phosphotransferase (EC 2.7.1.25), encoded by APK [At2g14750] or APK4 [At5g67520] or AKN2 [At4g39940]. Imported from aragem model, gpr from Uniprot

UMP synthesis
- H2O, water + 2 Adenosine 5-triphosphate + Glutamine + Bicarbonate => 2 Adenosine 5-diphosphate + Orthophosphate + Glutamate + 2 H+, proton + Carbamoyl phosphate in the chloroplast. CBP synthase (EC 6.3.5.5), encoded by lcl_NC_044378.1_prot_XP_030479874.1_7 and CARA [At3g27740].

MetaCyc:L-glutamine biosynthesis I
- Adenosine 5-triphosphate + Ammonia + Glutamate => Adenosine 5-diphosphate + Orthophosphate + Glutamine + H+, proton in the chloroplast. Gln synthetase (EC 6.3.1.2), encoded by LOC115722196 or lcl_NC_044374.1_prot_XP_030500358.1_1374 or lcl_NC_044376.1_prot_XP_030507192.1_923.

glutamine synthesis
- Adenosine 5-triphosphate + Ammonia + Glutamate => Adenosine 5-diphosphate + Orthophosphate + Glutamine + H+, proton in the chloroplast. Gln synthetase (EC 6.3.1.2), encoded by LOC115722196 or lcl_NC_044374.1_prot_XP_030500358.1_1374 or lcl_NC_044376.1_prot_XP_030507192.1_923.

THF recycling
- Nicotinamide adenine dinucleotide - reduced + CO2, carbon dioxide <=> Nicotinamide adenine dinucleotide + Formate in the chloroplast. For dehydrogenase (EC 1.2.1.2), encoded by lcl_NC_044379.1_prot_XP_030481542.1_2976.
- Adenosine 5-triphosphate + Formate + 5,6,7,8-Tetrahydrofolate => Adenosine 5-diphosphate + Orthophosphate + 10-Formyltetrahydrofolate in the chloroplast. For-THF ligase (EC 6.3.4.3), encoded by lcl_NC_044377.1_prot_XP_030478133.1_2491.

MetaCyc:nitrate reduction II (assimilatory)
- 8 H+, proton + Nitrite + 6 Reduced ferredoxin => 2 H2O, water + Ammonia + 6 Oxidized ferredoxin in the chloroplast. Fd-NO2 reductase (EC 1.7.7.1), encoded by LOC115702926 or lcl_NC_044370.1_prot_XP_030486258.1_441 or lcl_NC_044370.1_prot_XP_030486263.1_447.

nitrate assimilation
- 8 H+, proton + Nitrite + 6 Reduced ferredoxin => 2 H2O, water + Ammonia + 6 Oxidized ferredoxin in the chloroplast. Fd-NO2 reductase (EC 1.7.7.1), encoded by LOC115702926 or lcl_NC_044370.1_prot_XP_030486258.1_441 or lcl_NC_044370.1_prot_XP_030486263.1_447.

MetaCyc:GDP-alpha-D-glucose biosynthesis
- beta-D-glucose 6-phosphate <=> Glucose 1-phosphate in the chloroplast. Phosphoglucomutase (EC 5.4.2.2), encoded by lcl_NC_044373.1_prot_XP_030496986.1_248.

MetaCyc:UDP-alpha-D-glucose biosynthesis
- beta-D-glucose 6-phosphate <=> Glucose 1-phosphate in the chloroplast. Phosphoglucomutase (EC 5.4.2.2), encoded by lcl_NC_044373.1_prot_XP_030496986.1_248.

MetaCyc:dTDP-beta-L-rhamnose biosynthesis
- beta-D-glucose 6-phosphate <=> Glucose 1-phosphate in the chloroplast. Phosphoglucomutase (EC 5.4.2.2), encoded by lcl_NC_044373.1_prot_XP_030496986.1_248.

MetaCyc:glucose and glucose-1-phosphate degradation
- beta-D-glucose 6-phosphate <=> Glucose 1-phosphate in the chloroplast. Phosphoglucomutase (EC 5.4.2.2), encoded by lcl_NC_044373.1_prot_XP_030496986.1_248.
- H2O, water + D-Glucono-1,5-lactone => D-Gluconic acid in the chloroplast. D-glucono-1,5-lactone lactonohydrolase (EC 3.1.1.17), no gene assigned. Evidence and GPR from Uniprot or BRENDA

pyrophosphate recycling
- H2O, water + Diphosphate, Pyrophosphate => 2 Orthophosphate + H+, proton in the chloroplast. inorganic PPiase (EC 3.6.1.1), no gene assigned.

NAD synthesis
- Dihydroxyacetone phosphate + iminoaspartate => 2 H2O, water + Orthophosphate + H+, proton + quinolinate in the chloroplast. Quinolinate synthase (EC 2.5.1.72), encoded by LOC115709838.
- 2 H+, proton + 5-Phosphoribosyl 1-pyrophosphate + quinolinate => CO2, carbon dioxide + Diphosphate, Pyrophosphate + Nicotinic acid ribonucleotide in the chloroplast. quinolinic acid phosphoribosyltransferase (EC 2.4.2.19), no gene assigned.

PRPP synthesis
- Adenosine 5-triphosphate + D-Ribose 5-phosphate => Adenosine 5-monophosphate + H+, proton + 5-Phosphoribosyl 1-pyrophosphate in the chloroplast. R5P diphosphokinase (EC 2.7.6.1), encoded by LOC115710919 or LOC115718174 or lcl_NC_044370.1_prot_XP_030495133.1_2431 or lcl_NC_044373.1_prot_XP_030496868.1_488 or lcl_NC_044374.1_prot_XP_030502996.1_2233.

pyruvate decarboxylation
- (R)-N6-lipoyl-L-lysyl-[protein] + 2-(alpha-Hydroxyethyl)thiamine diphosphate => ThPP, Thiamine pyrophosphate + (R)-N6-(S8-acetyldihydrolipoyl)-L-lysine residue in the chloroplast. Pyr dehydrogenase (EC 1.2.4.1), encoded by LOC115696871 or LOC115708323 or LOC115712627 or lcl_NC_044371.1_prot_XP_030492424.1_1912 or lcl_NC_044378.1_prot_XP_030479617.1_1856.

MetaCyc:UDP-alpha-D-galactose biosynthesis
- UDP-Glucose <=> UDP-alpha-D-galactose in the chloroplast. UDPG epimerase (EC 5.1.3.2), no gene assigned.

UDP-galactose synthesis
- UDP-Glucose <=> UDP-alpha-D-galactose in the chloroplast. UDPG epimerase (EC 5.1.3.2), no gene assigned.

lysophosphatidic acid synthesis, chloroplast
- sn-Glycerol 3-phosphate [chloroplast] + [FA0706] 16:0-acp [Hexadecanoyl-[acyl-carrier-protein]] [chloroplast] => holo-[acyl-carrier-protein] [chloroplast] + [GP1005] LPA(16:0/0:0) [chloroplastMembrane]. glycerol 3-phosphate acyltransferase (EC 2.3.1.15), no gene assigned. PMID 16774646.
- sn-Glycerol 3-phosphate [chloroplast] + [FA0706] 18:1(9Z)-acp [Oleoyl-(acyl-carrier-protein)] [chloroplast] => holo-[acyl-carrier-protein] [chloroplast] + [GP1005] LPA(18:1(9Z)/0:0), prokaryotic [chloroplastMembrane]. glycerol 3-phosphate acyltransferase (EC 2.3.1.15), no gene assigned. PMID 16774646.

phosphatidic acid synthesis, chloroplast
- [FA0706] 16:0-acp [Hexadecanoyl-[acyl-carrier-protein]] [chloroplast] + [GP1005] LPA(16:0/0:0) [chloroplastMembrane] => holo-[acyl-carrier-protein] [chloroplast] + [GP1001] PA(16:0/16:0) [chloroplastMembrane]. 1-acyl-sn-glycerol-3-phosphate acyltransferase (EC 2.3.1.n4), no gene assigned. PMID 15169931.
- [FA0706] 16:0-acp [Hexadecanoyl-[acyl-carrier-protein]] [chloroplast] + [GP1005] LPA(18:1(9Z)/0:0), prokaryotic [chloroplastMembrane] => holo-[acyl-carrier-protein] [chloroplast] + [GP1001] PA(18:1(9Z)/16:0), prokaryotic [chloroplastMembrane]. 1-acyl-sn-glycerol-3-phosphate acyltransferase (EC 2.3.1.n4), no gene assigned. PMID 15169931.

CDP-diacylglycerol synthesis, chloroplast
- Cytidine triphosphate [chloroplast] + H+, proton [chloroplast] + [GP1001] PA(18:1(9Z)/16:0), prokaryotic [chloroplastMembrane] => Diphosphate, Pyrophosphate [chloroplast] + [GP1301] CDP-DG(18:1(9Z)/16:0), prokaryotic [chloroplastMembrane]. CDP-diacylglycerol synthase (EC 2.7.7.41), no gene assigned.

phosphatidylglycerol synthesis, chloroplast
- O2, oxygen [chloroplast] + 2 H+, proton [chloroplast] + 2 Reduced ferredoxin [chloroplast] + [GP0401] PG(18:1(9Z)/16:1(3E)), prokaryotic [chloroplastMembrane] => 2 H2O, water [chloroplast] + 2 Oxidized ferredoxin [chloroplast] + [GP0401] PG(18:2(9Z,12Z)/16:1(3E)), prokaryotic [chloroplastMembrane]. omega-6 fatty acid desaturase, chloroplastic (EC 1.14.19.23), encoded by LOC115725117.
- H2O, water [chloroplast] + [GP0501] PGP(18:1(9Z)/16:0), prokaryotic [chloroplastMembrane] => Orthophosphate [chloroplast] + [GP0401] PG(18:1(9Z)/16:0), prokaryotic [chloroplastMembrane]. phosphatidylglycerol-phosphate phosphatase (EC 3.1.3.27), no gene assigned.

phosphatidylglycerophosphate synthesis, chloroplast
- sn-Glycerol 3-phosphate [chloroplast] + [GP1301] CDP-DG(18:1(9Z)/16:0), prokaryotic [chloroplastMembrane] => Cytidine 5-monophosphate [chloroplast] + H+, proton [chloroplast] + [GP0501] PGP(18:1(9Z)/16:0), prokaryotic [chloroplastMembrane]. phosphatidylglycerol-phosphate synthase (EC 2.7.8.5), encoded by lcl_NC_044371.1_prot_XP_030488637.1_869.

sulfolipid synthesis, prokaryotic pathway
- UDP-6-sulfoquinovose [chloroplast] + [GL0201] DG(18:1(9Z)/16:0), prokaryotic [chloroplastMembrane] => Uridine diphosphate [chloroplast] + H+, proton [chloroplast] + [GL0501] SQDG(18:1(9Z)/16:0), prokaryotic [chloroplastMembrane]. sulfoquinovosyl transferase (EC 2.4.1.-), encoded by lcl_NC_044378.1_prot_XP_030480540.1_597.
- O2, oxygen [chloroplast] + 2 H+, proton [chloroplast] + 2 Reduced ferredoxin [chloroplast] + [GL0501] SQDG(18:1(9Z)/16:0), prokaryotic [chloroplastMembrane] => 2 H2O, water [chloroplast] + 2 Oxidized ferredoxin [chloroplast] + [GL0501] SQDG(18:2(9Z,12Z)/16:0), prokaryotic [chloroplastMembrane]. omega-6 fatty acid desaturase, chloroplastic (EC 1.14.19.23), encoded by LOC115725117.

MetaCyc:sulfoquinovosyl diacylglycerol biosynthesis
- UDP-Glucose + H+, proton + Sulfite => H2O, water + UDP-6-sulfoquinovose in the chloroplast. UDP-sulfoquinovose synthase (EC 3.13.1.1), encoded by LOC115707000.

sulfolipid synthesis, eukaryotic pathway
- UDP-6-sulfoquinovose [chloroplast] + [GL0201] DG(16:0/18:2(9Z,12Z)), eukaryotic [chloroplastMembrane] => Uridine diphosphate [chloroplast] + H+, proton [chloroplast] + [GL0501] SQDG(16:0/18:2(9Z,12Z)), eukaryotic [chloroplastMembrane]. sulfoquinovosyl transferase (EC 2.4.1.-), encoded by lcl_NC_044378.1_prot_XP_030480540.1_597.

lipid remodeling, heat shock stress
- H2O, water [chloroplast] + [GL0501] MGDG(18:3(9Z,12Z,15Z)/16:2(7Z,10Z)), prokaryotic [chloroplastMembrane] => H+, proton [chloroplast] + [FA0101] FA 18:3(9Z,12Z,15Z) [chloroplastMembrane] + [GL0401] MGMG(0:0/16:2(7Z,10Z)) [chloroplast]. heat Inducible Lipase (EC 3.1.1.-), no gene assigned.

MetaCyc:jasmonic acid biosynthesis
- [FA0200] FA 18:3;O2 [(9Z,11E,15Z)-(13S)-Hydroperoxyoctadeca-9,11,15-trienoate] [chloroplastMembrane] => H2O, water [chloroplast] + [FA0200] FA 18:4;O [(9Z)-(13S)-12,13-Epoxyoctadeca-9,11,15-trienoate] [chloroplastMembrane]. Allene oxide synthase (EC 4.2.1.92), encoded by LOC115723125 or LOC115723178.

oxylipin metabolism
- [FA0200] FA 18:3;O2 [(9Z,11E,15Z)-(13S)-Hydroperoxyoctadeca-9,11,15-trienoate] [chloroplastMembrane] => H2O, water [chloroplast] + [FA0200] FA 18:4;O [(9Z)-(13S)-12,13-Epoxyoctadeca-9,11,15-trienoate] [chloroplastMembrane]. Allene oxide synthase (EC 4.2.1.92), encoded by LOC115723125 or LOC115723178.

MetaCyc:geranyl diphosphate biosynthesis
- [PR0101] Isopentenyl_diphosphate + Dimethylallyl_diphosphate => Diphosphate, Pyrophosphate + Geranyl_diphosphate in the chloroplast. dimethylallyltranstransferase_d0 (EC 2.5.1.1), encoded by LOC115714435.

MetaCyc:trans, trans-farnesyl diphosphate biosynthesis
- [PR0101] Isopentenyl_diphosphate + Dimethylallyl_diphosphate => Diphosphate, Pyrophosphate + Geranyl_diphosphate in the chloroplast. dimethylallyltranstransferase_d0 (EC 2.5.1.1), encoded by LOC115714435.
- [PR0101] Isopentenyl_diphosphate + Geranyl_diphosphate => Diphosphate, Pyrophosphate + [PR010301] trans_trans-Farnesyl_diphosphate in the chloroplast. (2E,6E)-farnesyl diphosphate synthase (EC 2.5.1.10), no gene assigned.

MetaCyc:polyisoprenoid biosynthesis
- [PR0101] Isopentenyl_diphosphate + Geranyl_diphosphate => Diphosphate, Pyrophosphate + [PR010301] trans_trans-Farnesyl_diphosphate in the chloroplast. (2E,6E)-farnesyl diphosphate synthase (EC 2.5.1.10), no gene assigned.

MetaCyc:geranylgeranyl diphosphate biosynthesis
- [PR0101] Isopentenyl_diphosphate + [PR010301] trans_trans-Farnesyl_diphosphate <=> Diphosphate, Pyrophosphate + Geranylgeranyl_diphosphate in the chloroplast. geranylgeranyl pyrophosphate synthetase d0 (EC 2.5.1.29), encoded by SPS2 [At1g17050] or lcl_NC_044371.1_prot_XP_030490305.1_3602 or AT2G18620 [At2g18620] or AT3G14510 [At3g14510] or AT3G14530 [At3g14530] or GGPS3 [At3g14550] or AT3G29430 [At3g29430] or AT3G32040 [At3g32040] or GGPS1 [At4g36810] or (GGR [At4g38460] and GGPS1 [At4g36810]).

MetaCyc:plaunotol biosynthesis
- [PR0101] Isopentenyl_diphosphate + [PR010301] trans_trans-Farnesyl_diphosphate <=> Diphosphate, Pyrophosphate + Geranylgeranyl_diphosphate in the chloroplast. geranylgeranyl pyrophosphate synthetase d0 (EC 2.5.1.29), encoded by SPS2 [At1g17050] or lcl_NC_044371.1_prot_XP_030490305.1_3602 or AT2G18620 [At2g18620] or AT3G14510 [At3g14510] or AT3G14530 [At3g14530] or GGPS3 [At3g14550] or AT3G29430 [At3g29430] or AT3G32040 [At3g32040] or GGPS1 [At4g36810] or (GGR [At4g38460] and GGPS1 [At4g36810]).

Redox cofactors
- O2, oxygen + 2 Plastoquinol-9 => 2 H2O, water + 2 Plastoquinone-9 in the chloroplast. Alternative NAD(P)H-ubiquinone oxidoreductase C1 (EC 1.10.3.11), no gene assigned.

MetaCyc:alpha-carotene biosynthesis
- delta-Carotene => alpha-Carotene in the chloroplast. carotenoid beta-end group lyase (decyclizing); 5.5.1.19, encoded by lcl_NC_044372.1_prot_XP_030494071.1_2892 or lcl_NC_044372.1_prot_XP_030494072.1_2893.

MetaCyc:lutein biosynthesis
- delta-Carotene => alpha-Carotene in the chloroplast. carotenoid beta-end group lyase (decyclizing); 5.5.1.19, encoded by lcl_NC_044372.1_prot_XP_030494071.1_2892 or lcl_NC_044372.1_prot_XP_030494072.1_2893.

MetaCyc:L-asparagine biosynthesis I
- H2O, water + Adenosine 5-triphosphate + Aspartate + Glutamine => Diphosphate, Pyrophosphate + Adenosine 5-monophosphate + Glutamate + H+, proton + L-Asparagine in the chloroplast. L-aspartate:L-glutamine amido-ligase (AMP-forming) (EC 6.3.5.4), no gene assigned.